Lysine biosynthesis in an organism or community that the file does not name
Subsystem of GCF_020709285.1 (pascalaldo/bigg_models_data), a genome-scale metabolic model of an organism or community that the file does not name. It holds 4 reactions and 3 genes.
The model file names no subsystems; reactions are grouped by the subsystem or pathway that their identifiers have in BiGG, VMH, KEGG or MetaCyc, so a group may be only a fragment of its pathway.

reaction | equation | compartment | EC | gene rule | PMID
Dihydrodipicolinate reductase (NADH) reversible | 2,3-Dihydrodipicolinate + H+ + NADH → NAD+ + 2,3,4,5-Tetrahydrodipicolinate | cytosol | 1.3.1.26 | CLOINNGCF_020709285_00915 | -
L-2,3,4,5-tetrahydrodipicolinate N2-acetyltransferase | Acetyl-CoA + H2O + 2,3,4,5-Tetrahydrodipicolinate ⇌ CoA + N-Acetyl-L-2-amino-6-oxopimelate | cytosol | 2.3.1.-, 2.3.1.89 | CLOINNGCF_020709285_00910 | -
E N-acetyl-L,L-diaminopimelate aminotransferase | L-Glutamate + N-Acetyl-L-2-amino-6-oxopimelate ⇌ 2-Oxoglutarate + N6-Acetyl-LL-2,6-diaminoheptanedioate | cytosol | 2.6.1.- | - | -
N-acetyl-L,L-diaminopimelate deacetylase | H2O + N6-Acetyl-LL-2,6-diaminoheptanedioate ⇌ LL-2,6-Diaminoheptanedioate + Acetate | cytosol | 3.5.1.47 | CLOINNGCF_020709285_00940 | -